One subsystem of GCA_000742135.1 (dienerlab/2026_strain_course), a genome-scale metabolic model of an organism or community that the file does not name: 14 reactions and 7 genes.

1. 3-(3,5-Diiodo-4-hydroxyphenyl)lactate:NAD+ oxidoreductase, EC 1.1.1.37
   NAD + 3-(3,5-Diiodo-4-hydroxyphenyl)lactate ⇌ H+ + NADH + 3,5-Diiodo-4-hydroxyphenylpyruvate  (cytosol)
   Genes: KN046818_1_2923

2. (S)-malate:NAD+ oxidoreductase, EC 1.1.1.37
   NAD + L-Malate ⇌ H+ + NADH + Oxaloacetate  (cytosol)
   Genes: KN046818_1_2923

3. acetyl-CoA:oxaloacetate C-acetyltransferase (thioester-hydrolysing), EC 2.3.3.3, 2.3.3.16, 2.3.3.1
   H2O + Acetyl-CoA + Oxaloacetate → H+ + CoA + Citrate  (cytosol)
   Genes: KN046818_1_1212 or KN046818_1_962

4. citrate hydroxymutase, EC 4.2.1.3
   Citrate ⇌ Isocitrate  (cytosol)
   Genes: KN046818_1_1794 or KN046818_1_581

5. isocitrate glyoxylate-lyase (succinate-forming), EC 4.1.3.1
   Isocitrate ⇌ Glyoxalate + Succinate  (cytosol)
   Genes: KN046818_1_339

6. isocitrate glyoxylate-lyase (succinate-forming), EC 4.1.3.1
   D-threo-Isocitric acid ⇌ Glyoxalate + Succinate  (cytosol)
   Genes: KN046818_1_339

7. isocitrate glyoxylate-lyase (succinate-forming), EC 4.1.3.1
   D-erythro-Isocitric acid ⇌ Glyoxalate + Succinate  (cytosol)
   Genes: KN046818_1_339

8. acetyl-CoA:glyoxylate C-acetyltransferase (thioester-hydrolysing, carboxymethyl-forming), EC 2.3.3.9
   H2O + Glyoxalate + Acetyl-CoA → H+ + CoA + L-Malate  (cytosol)
   Genes: KN046818_1_340

9. isocitrate hydro-lyase (cis-aconitate-forming), EC 4.2.1.3
   Isocitrate ⇌ H2O + cis-Aconitate  (cytosol)
   Genes: KN046818_1_1794 or KN046818_1_581

10. citrate hydro-lyase (cis-aconitate-forming), EC 4.2.1.3
   Citrate ⇌ H2O + cis-Aconitate  (cytosol)
   Genes: KN046818_1_1794 or KN046818_1_581

11. isocitrate hydro-lyase (cis-aconitate-forming), EC 4.2.1.3
   D-threo-Isocitric acid ⇌ H2O + cis-Aconitate  (cytosol)
   Genes: KN046818_1_1794 or KN046818_1_581

12. isocitrate hydro-lyase (cis-aconitate-forming), EC 4.2.1.3
   D-erythro-Isocitric acid ⇌ H2O + cis-Aconitate  (cytosol)
   Genes: KN046818_1_1794 or KN046818_1_581

13. citrate hydroxymutase, EC 4.2.1.3
   Citrate ⇌ D-threo-Isocitric acid  (cytosol)
   Genes: KN046818_1_1794 or KN046818_1_581

14. citrate hydroxymutase, EC 4.2.1.3
   Citrate ⇌ D-erythro-Isocitric acid  (cytosol)
   Genes: KN046818_1_1794 or KN046818_1_581

Genes: KN046818_1_2923, KN046818_1_1212, KN046818_1_962, KN046818_1_340, KN046818_1_339, KN046818_1_1794, KN046818_1_581

Subsystem: glyoxylate cycle